iMM_madrid (HelikarLab/COMO), a genome-scale metabolic model of Mus musculus: subsystems with one or two reactions

Vitamin B12 metabolism
1. NADH:cob(III)alamine oxidoreductase, EC 1.16.1.3
   H+ + NADH + 2 Aquacob(III)Alamin => 2 H2O + NAD+ + 2 Cob(Ii)Alamin  (cytosol)

Alkaloid synthesis
1. Carboxylesterase (cocaine) (er), EC 3.1.1.84
   H2O + Cocaine => H+ + Benzoate + Ecgoninium Methyl Ester  (endoplasmic reticulum)
   Genes: Ces2h

Nucleotide sugar metabolism
1. UDP-D-glucuronate decarboxylase, Golgi apparatus, EC 4.1.1.35
   H+ + Uridine-5'-Diphosphate-Glucuronate => CO2 + Uridine-5'-Diphosphate-Alpha-D-Xylose  (Golgi apparatus)
   Genes: Uxs1

Hippurate metabolism
1. Benzoyl Coenzyme A Formation
   CoA + ATP + Benzoate => AMP + Diphosphate + Benzoyl Coenzyme A  (mitochondrion)
2. Hippurate (Benzoylglycinate) Formation
   Glycine + Benzoyl Coenzyme A => H+ + CoA + N-Benzoylglycinate  (mitochondrion)

Nucleotide metabolism
1. Nucleoside-Triphosphate Diphosphatase
   H2O + ATP => H+ + AMP + Diphosphate  (mitochondrion)
   Genes: Itpa

Lipoate metabolism
1. Dihydrolipoyl Dehydrogenase
   H+ + NADH + Lipoate <=> NAD+ + Dihydrolipoamide  (cytosol)
   Genes: Dld